UDP-N-acetylmuramoyl-pentapeptide biosynthesis III (meso-diaminopimelate containing) in an organism or community that the file does not name
Subsystem of Bl_obeum_A2162 (cumbof/muODE), a genome-scale metabolic model of an organism or community that the file does not name. It holds 8 reactions and 6 genes.

1. Phosphoenolpyruvate:UDP-N-acetyl-D-glucosamine 1-carboxyvinyl-transferase (rxn00461_c0), EC 2.5.1.7
   Phosphoenolpyruvate + UDP-N-acetylglucosamine => Phosphate + UDP-N-acetylglucosamine enolpyruvate  (cytosol)
   Genes: NZ_DS483518_1_235

2. UDP-N-acetylmuramate:NADP+ oxidoreductase (rxn02284_c0), EC 1.3.1.98
   H+ + NADH + UDP-N-acetylglucosamine enolpyruvate => NAD + UDP-MurNAc  (cytosol)
   Genes: NZ_DS483518_1_694

3. UDP-N-acetylmuramate:L-alanine ligase (ADP-forming) (rxn02286_c0), EC 6.3.2.8
   ATP + L-Alanine + UDP-MurNAc => H+ + ADP + Phosphate + UDP-N-acetylmuramoyl-L-alanine  (cytosol)
   Genes: NZ_DS483518_1_588

4. UDP-N-acetylmuramate:NADP+ oxidoreductase (rxn02285_c0), EC 1.3.1.98
   H+ + NADPH + UDP-N-acetylglucosamine enolpyruvate => NADP + UDP-MurNAc  (cytosol)
   Genes: NZ_DS483518_1_694

5. D-AlanineD-Alanine ligase (ADP-forming) (rxn00851_c0), EC 6.3.2.4
   ATP + 2 D-Alanine => H+ + ADP + Phosphate + Ala-Ala  (cytosol)
   Genes: NZ_DS483517_1_456

6. UDP-N-acetylmuramoyl-L-alanyl-D-glutamyl-L-lysine:alanyl-D-alanine ligase (ADP-forming) (rxn03140_c0), EC 6.3.2.10
   ATP + Ala-Ala + UDP-N-acetylmuramoyl-L-alanyl-D-glutamyl-L-lysine => H+ + ADP + Phosphate + UDP-N-acetylmuramoyl-L-alanyl-D-glutamyl-L-lysyl-D-alanyl-D-alanine  (cytosol)
   Genes: NZ_DS483517_1_457

7. UDP-N-acetylmuramoyl-L-alanyl-D-glutamyl-meso-2,6-diaminoheptanedioate:D-alanyl-D-alanine ligase(ADP-forming) (rxn03164_c0), EC 6.3.2.10
   ATP + Ala-Ala + UDP-N-acetylmuramoyl-L-alanyl-D-gamma-glutamyl-meso-2-6-diaminopimelate => H+ + ADP + Phosphate + UDP-N-acetylmuramoyl-L-alanyl-D-glutamyl-6-carboxy-L-lysyl-D-alanyl- D-alanine  (cytosol)
   Genes: NZ_DS483517_1_457

8. UDP-N-acetylmuramoyl-L-alanyl-D-glutamate:(L)-meso-2,6-diaminoheptanedioate gamma-ligase (ADP-forming) (rxn02011_c0), EC 6.3.2.13
   ATP + UDP-N-acetylmuramoyl-L-alanyl-D-glutamate + meso-2,6-Diaminopimelate => H+ + ADP + Phosphate + UDP-N-acetylmuramoyl-L-alanyl-D-gamma-glutamyl-meso-2-6-diaminopimelate  (cytosol)
   Genes: NZ_DS483516_1_162

Genes: NZ_DS483518_1_235, NZ_DS483517_1_456, NZ_DS483516_1_162, NZ_DS483518_1_694, NZ_DS483518_1_588, NZ_DS483517_1_457